One subsystem of AGORA2 Campylobacter coli JV20, a genome-scale metabolic model of Campylobacter coli JV20, version 2.01: 3 reactions and 4 genes.

1. altronate hydrolase, EC 4.2.1.7
   D-Altronate => 2-Dehydro-3-deoxy-D-gluconate + H2O  (cytosol)
   Genes: 864566.3.peg.1411 and 864566.3.peg.1412

2. L-ribulose-5-phosphate 3-epimerase, EC 5.1.3.22, 5.-.-.-
   L-Ribulose 5-phosphate <=> L-Xylulose 5-phosphate  (cytosol)
   Genes: 864566.3.peg.1379

3. UDPglucoseNAD+ oxidoreductase, EC 1.1.1.22
   H2O + 2 NAD+ + UDPglucose <=> 3 H+ + 2 NADH + UDP-D-glucuronate  (cytosol)
   Genes: 864566.3.peg.1632

Genes: 864566.3.peg.1411, 864566.3.peg.1412, 864566.3.peg.1379, 864566.3.peg.1632

Subsystem: Pentose and glucuronate interconversions